AGORA 1.03 Enterobacter cloacae EcWSU1: Valine, leucine, and isoleucine metabolism
Organism: Enterobacter cloacae EcWSU1
31 reactions and 35 genes.

reaction | equation | compartment | EC | gene rule | PMID
DHAD1: dihydroxy-acid dehydratase (2,3-dihydroxy-3-methylbutanoate) | (R)-2,3-Dihydroxy-3-methylbutanoate => 3-methyl-2-oxobutanoate + H2O | cytosol | 4.2.1.9 | 1045856.3.peg.4281 or 1045856.3.peg.464 | -
3MOBS: 3-methyl-2-oxobutanoate synthase | 3-Carboxy-3-hydroxy-4-methylpentanoate + CoA + H+ <=> 3-methyl-2-oxobutanoate + Acetyl-CoA + H2O | cytosol | - | 1045856.3.peg.3416 or 1045856.3.peg.672 | -
OIVD2: 2-oxoisovalerate dehydrogenase (acylating; 3-methyl-2-oxobutanoate) | 3-methyl-2-oxobutanoate + CoA + NAD+ => CO2 + isobutyryl-CoA(4-) + NADH | cytosol | 1.2.1.25 | - | -
ACOADH2: acyl-CoA dehydrogenase (Isobutiryl-CoA) | 2 isobutyryl-CoA(4-) + O2 => 2 2-Methylprop-2-enoyl-CoA + 2 H2O | cytosol | 1.3.99.2 | g.23417.CDS.542 | -
VALTA: Valine Transaminase | 2-Oxoglutarate + L-valine <=> 3-methyl-2-oxobutanoate + L-glutamate(1-) | cytosol | 2.6.1.42, 2.6.1.6 | 1045856.3.peg.4282 | -
VPAMTr: Valine-pyruvate aminotransferase, reversible | pyruvate + L-valine <=> 3-methyl-2-oxobutanoate + L-alanine | cytosol | 2.6.1.66 | 1045856.3.peg.153 | -
ILETA: Isoleucine Transaminase | 2-Oxoglutarate + L-isoleucine <=> 3-methyl-2-oxopentanoate + L-glutamate(1-) | cytosol | 2.6.1.42 | 1045856.3.peg.4282 | -
OIVD3: 2-oxoisovalerate dehydrogenase (acylating; 3-methyl-2-oxopentanoate) | 3-methyl-2-oxopentanoate + CoA + NAD+ => 2-methylbutanoyl-CoA(4-) + CO2 + NADH | cytosol | 1.2.1, 1.2.1.25 | - | -
ACOAD20: (S)-2-methylbutanoyl-CoA:oxygen 2,3-oxidoreductase | 2 2-methylbutanoyl-CoA(4-) + O2 => 2 2-methylcrotonoyl-CoA(4-) + 2 H2O | cytosol | 1.3.99.2 | g.23417.CDS.542 | -
LEUTA: Leucine Transaminase | 2-Oxoglutarate + L-leucine <=> 4-methyl-2-oxopentanoate + L-glutamate(1-) | cytosol | 2.6.1.42, 2.6.1.6, 2.6.1.67 | 1045856.3.peg.4282 | -
OIVD1r: 2-oxoisovalerate dehydrogenase (acylating; 4-methyl-2-oxopentaoate) | 4-methyl-2-oxopentanoate + CoA + NAD+ <=> CO2 + Isovaleryl-CoA + NADH | cytosol | 1.2.1, 1.2.1.25 | unknown gene | -
HIBD: 3 hydroxyisobutyrate dehydrogenase | 3-hydroxy-2-methylpropanoate + NAD+ => 2-methyl-3-oxopropanoate + H+ + NADH | cytosol | - | g.23417.CDS.4183 or g.23417.CDS.3578 | -
MMSAD1: methylmalonate-semialdehyde dehydrogenase | 2-methyl-3-oxopropanoate + CoA + NAD+ => CO2 + NADH + Propanoyl-CoA | cytosol | 1.2.1.27 | g.23417.CDS.3264 | -
IPMDr: 3-isopropylmalate dehydrogenase (EC 1.1.1.85) | 3-Carboxy-2-hydroxy-4-methylpentanoate + NAD+ <=> 3-Carboxy-4-methyl-2-oxopentanoate + H+ + NADH | cytosol | - | 1045856.3.peg.671 | -
OMCDC: 2-Oxo-4-methyl-3-carboxypentanoate decarboxylation | 3-Carboxy-4-methyl-2-oxopentanoate + H+ => 4-methyl-2-oxopentanoate + CO2 | cytosol | 1.1.1.85 | g.23417.CDS.379 | -
IPPMIa: 3-isopropylmalate dehydratase | 3-Carboxy-2-hydroxy-4-methylpentanoate <=> 2-Isopropylmaleate + H2O | cytosol | 4.2.1.33 | 1045856.3.peg.669 or 1045856.3.peg.670 | -
IPPMIb: 2-isopropylmalate hydratase | 2-Isopropylmaleate + H2O <=> 3-Carboxy-3-hydroxy-4-methylpentanoate | cytosol | 4.2.1.33 | g.23417.CDS.205 or g.23417.CDS.29 or (g.23417.CDS.29 and g.23417.CDS.205) | -
KARA1: ketol-acid reductoisomerase (2,3-dihydroxy-3-methylbutanoate) | (R)-2,3-Dihydroxy-3-methylbutanoate + NADP+ <=> (S)-2-Acetolactate + H+ + NADPH | cytosol | 1.1.1.383, 1.1.1.86 | 1045856.3.peg.4278 | -
ACLS_b: 2-Acetolactate pyruvate-lyase (carboxylating) | (S)-2-Acetolactate + Thiamine diphosphate <=> Hydroxy ethyl Thiamin diphosphate + pyruvate | cytosol | 2.2.1.6 | 1045856.3.peg.1111 or 1045856.3.peg.29 or 1045856.3.peg.30 or 1045856.3.peg.4283 or 1045856.3.peg.4284 or 1045856.3.peg.674 or 1045856.3.peg.675 | -
ACHBPL: (S)-2-Aceto-2-hydroxybutanoate pyruvate-lyase (carboxylating) | 2-Oxobutanoate + Hydroxy ethyl Thiamin diphosphate <=> (S)-2-Aceto-2-hydroxybutanoate + Thiamine diphosphate | cytosol | - | 1045856.3.peg.1111 or 1045856.3.peg.29 or 1045856.3.peg.30 or 1045856.3.peg.4283 or 1045856.3.peg.4284 or 1045856.3.peg.674 or 1045856.3.peg.675 | -
2AHBUTI: (S)-2-Aceto-2-hydroxybutanoate isomerase | (S)-2-Aceto-2-hydroxybutanoate <=> (R)-3-Hydroxy-3-methyl-2-oxopentanoate | cytosol | - | g.23417.CDS.4302 or g.23417.CDS.4302 | -
23DHMPO: (R)-2,3-Dihydroxy-3-methylpentanoate:NADP+ oxidoreductase | (R)-2,3-Dihydroxy-3-methylpentanoate + NADP+ <=> (R)-3-Hydroxy-3-methyl-2-oxopentanoate + H+ + NADPH | cytosol | - | g.23417.CDS.4302 or g.23417.CDS.4302 | -
KARA2: ketol-acid reductoisomerase (2-Acetolactate) | (S)-2-Aceto-2-hydroxybutanoate + H+ + NADPH <=> (R)-2,3-Dihydroxy-3-methylpentanoate + NADP+ | cytosol | 1.1.1.86 | 1045856.3.peg.4278 | -
DHAD2: Dihydroxy-acid dehydratase (2,3-dihydroxy-3-methylpentanoate) | (R)-2,3-Dihydroxy-3-methylpentanoate => 3-methyl-2-oxopentanoate + H2O | cytosol | 4.2.1.9 | 1045856.3.peg.4281 or 1045856.3.peg.464 | -
ACLS_a: pyruvatethiamin diphosphate acetaldehydetransferase | H+ + pyruvate + Thiamine diphosphate => CO2 + Hydroxy ethyl Thiamin diphosphate | cytosol | - | 1045856.3.peg.1111 or 1045856.3.peg.29 or 1045856.3.peg.30 or 1045856.3.peg.4283 or 1045856.3.peg.4284 or 1045856.3.peg.674 or 1045856.3.peg.675 | -
LPAMS: Lipoamide synthase | S-Acetyldihydrolipoamide + Thiamine diphosphate => Hydroxy ethyl Thiamin diphosphate + lipoamide | cytosol | - | g.23417.CDS.437 | -
ALACI: (S)-2-Acetolactate isomerase | (S)-2-Acetolactate <=> 2-Oxo-3-hydroxyisovalerate | cytosol | - | g.23417.CDS.4302 | -
KARA3: ketol-acid reductoisomerase (2,3-dihydroxy-3-methylbutanoate) | (R)-2,3-Dihydroxy-3-methylbutanoate + NADP+ <=> 2-Oxo-3-hydroxyisovalerate + H+ + NADPH | cytosol | - | 1045856.3.peg.4278 | -
MACCOAT: 2-Methylacetyl-CoA thiolase | 2-methylacetoacetyl-CoA(4-) + CoA => Acetyl-CoA + Propanoyl-CoA | cytosol | 2.3.1.16, 2.3.1.9 | g.23417.CDS.3634 or g.23417.CDS.903 or g.23417.CDS.4228 or g.23417.CDS.3601 or g.23417.CDS.1350 or g.23417.CDS.1749 or g.23417.CDS.3542 | -
MMSAD3: methylmalonate-semialdehyde dehydrogenase (malonic semialdehyde) | CoA + 3-oxopropanoate + NAD+ => Acetyl-CoA + CO2 + NADH | cytosol | 1.2.1, 1.2.1.18, 1.2.1.27 | g.23417.CDS.3264 | -
OCOAT1: 3-oxoacid CoA-transferase (Succinyl-CoA: acetoacetate) | acetoacetate + Succinyl-CoA => Acetoacetyl-CoA + Succinate | cytosol | 2.8.3.5 | g.23417.CDS.1251 or g.23417.CDS.1279 | -